Reactions with no subsystem in an organism or community that the file does not name (part 6 of 11)
Subsystem of Lu2021_Ylipolytica_MODEL2109130007 (rpazuki/Organisms-Of-Interest), a genome-scale metabolic model of an organism or community that the file does not name. It holds 1780 reactions and 391 genes.

- mannosylinositol phosphorylceramide B' (C26) [Golgi] <=> mannosylinositol phosphorylceramide B' (C26) [endoplasmic reticulum]. MIPC transport, no gene assigned.
- mannosylinositol phosphorylceramide C (C26) [Golgi] <=> mannosylinositol phosphorylceramide C (C26) [endoplasmic reticulum]. MIPC transport, no gene assigned.
- mannosylinositol phosphorylceramide D (C26) [Golgi] <=> mannosylinositol phosphorylceramide D (C26) [endoplasmic reticulum]. MIPC transport, no gene assigned.
- NADPH [cytoplasm] <=> NADPH [endoplasmic reticulum]. NADPH transport, no gene assigned. MetaNetX MNXR101894.
- ammonium [cytoplasm] <=> ammonium [mitochondrion]. NH3 transport, no gene assigned. MetaNetX MNXR101950.
- NMN [extracellular] => NMN [cytoplasm]. NMN transport, no gene assigned. MetaNetX MNXR101972.
- NMN [cytoplasm] <=> NMN [nucleus]. NMN transport, no gene assigned. MetaNetX MNXR101972.
- NMN [cytoplasm] <=> NMN [peroxisome]. NMN transport, no gene assigned. MetaNetX MNXR101972.
- oxygen [cytoplasm] <=> oxygen [endoplasmic reticulum]. O2 transport, no gene assigned. MetaNetX MNXR102090.
- oxygen [cytoplasm] <=> oxygen [mitochondrion]. O2 transport, no gene assigned. MetaNetX MNXR102090.
- oxygen [extracellular] <=> oxygen [cytoplasm]. O2 transport, no gene assigned. MetaNetX MNXR102090.
- oxygen [cytoplasm] <=> oxygen [peroxisome]. O2 transport, no gene assigned. MetaNetX MNXR102090.
- stearate [extracellular] <=> stearate [cytoplasm]. octadecanoate (n-C18:0) transport, no gene assigned. MetaNetX MNXR99109.
- stearate [cytoplasm] <=> stearate [peroxisome]. octadecanoate (n-C18:0) transport, encoded by YKL188C and YPL147W. PMID 8993619. MetaNetX MNXR99109.
- stearate => 0.283475 fatty acid backbone + 0.284483 C18:0 chain in the cytoplasm. stearate [cytoplasm] SLIME rxn, no gene assigned. pseudo-reaction part of the SLIMEr formalism (PR #112); units in mg/gDWh
- stearate [cytoplasm] <=> stearate [endoplasmic reticulum membrane]. stearate transport, cytoplasm-ER membrane, no gene assigned. MetaNetX MNXR99109.
- stearate [cytoplasm] <=> stearate [lipid particle]. octadecanoate (n-C18:0) transport, cytoplasm-lipid particle, no gene assigned. MetaNetX MNXR99109.
- stearate [cell envelope] <=> stearate [cytoplasm]. stearate transport, cell envelope-cytoplasm, no gene assigned. MetaNetX MNXR99109.
- stearate [mitochondrial membrane] <=> stearate [cytoplasm]. stearate transport, mitochondrial membrane-cytoplasm, no gene assigned. MetaNetX MNXR99109.
- glutathione disulfide [extracellular] => glutathione disulfide [cytoplasm]. oxidized glutathione uniport, encoded by YJL212C. MetaNetX MNXR100443.
- palmitoyl-CoA [cytoplasm] <=> palmitoyl-CoA [endoplasmic reticulum]. palmitoyl-CoA transport, no gene assigned. MetaNetX MNXR103046.
- pantetheine 4'-phosphate [cytoplasm] <=> pantetheine 4'-phosphate [mitochondrion]. panthetheine 4'-phosphate transport, no gene assigned. MetaNetX MNXR102344.
- ATP + H+ + pantetheine 4'-phosphate => 3'-dephospho-CoA + diphosphate in the mitochondrion. panthetheine-phosphate adenylyltransferase, no gene assigned. MetaNetX MNXR95892.
- adenosine 3',5'-bismonophosphate [extracellular] <=> adenosine 3',5'-bismonophosphate [cytoplasm]. PAP uniport, no gene assigned. MetaNetX MNXR102382.
- adenosine 3',5'-bismonophosphate [cytoplasm] <=> adenosine 3',5'-bismonophosphate [mitochondrion]. adenosine 3',5'-bisphosphate transport, encoded by YPR011C. MetaNetX MNXR102382.
- phosphate [cytoplasm] <=> phosphate [vacuole]. phosphate transport, encoded by YCR037C. MetaNetX MNXR102871.
- protoporphyrinogen [cytoplasm] <=> protoporphyrinogen [mitochondrion]. protoporphyrinogen IX transport, no gene assigned. MetaNetX MNXR103127.
- PRPP [cytoplasm] <=> PRPP [mitochondrion]. PRPP transport, no gene assigned. MetaNetX MNXR103216.
- diphosphate [cytoplasm] <=> diphosphate [mitochondrion]. pyrophosphate transport, no gene assigned. MetaNetX MNXR103112.
- riboflavin [extracellular] => riboflavin [cytoplasm]. riboflavin transport, encoded by YOR306C or YOR306C. MetaNetX MNXR104033.
- riboflavin [cytoplasm] => riboflavin [mitochondrion]. riboflavin transport, no gene assigned. MetaNetX MNXR104033.
- D-ribose [extracellular] => D-ribose [cytoplasm]. ribose transporter, encoded by YHR096C. MetaNetX MNXR104036.
- squalene [cytoplasm] <=> squalene [endoplasmic reticulum]. squalene transport, no gene assigned. MetaNetX MNXR104530.
- (S)-2,3-epoxysqualene [endoplasmic reticulum] <=> (S)-2,3-epoxysqualene [cytoplasm]. squalene-2,3-epoxide transport, no gene assigned. MetaNetX MNXR104505.
- ATP + TMP => ADP + TDP in the cytoplasm. thiamine-phosphate kinase, no gene assigned. MetaNetX MNXR104907.
- trehalose [cytoplasm] <=> trehalose [vacuole]. trehalose vacuolar transport, no gene assigned. MetaNetX MNXR104933.
- tryptophol [cytoplasm] <=> tryptophol [extracellular]. tryptophol transport, no gene assigned. MetaNetX MNXR100834.
- tryptophol [cytoplasm] <=> tryptophol [mitochondrion]. tryptophol transport, no gene assigned. MetaNetX MNXR100834.
- H2O [cytoplasm] <=> H2O [endoplasmic reticulum]. water diffusion, encoded by YPR192W. MetaNetX MNXR98641.
- H2O [cytoplasm] <=> H2O [Golgi]. water diffusion, no gene assigned. MetaNetX MNXR98641.
- H2O [cytoplasm] <=> H2O [mitochondrion]. water diffusion, no gene assigned. MetaNetX MNXR98641.
- H2O [cytoplasm] <=> H2O [nucleus]. water diffusion, no gene assigned. MetaNetX MNXR98641.
- H2O [cytoplasm] <=> H2O [peroxisome]. water diffusion, no gene assigned. MetaNetX MNXR98641.
- H2O [cytoplasm] <=> H2O [vacuole]. water diffusion, no gene assigned. MetaNetX MNXR98641.
- 9H-xanthine [extracellular] <=> 9H-xanthine [cytoplasm]. xanthine transport, no gene assigned. MetaNetX MNXR105226.
- 9H-xanthine + PRPP => diphosphate + xanthosine-5-phosphate in the cytoplasm. xanthine phosphoribosyltransferase (EC 2.4.2.-), encoded by YJR133W. KEGG R02142; MetaNetX MNXR105243.
- H2O + xanthosine-5-phosphate => phosphate + xanthosine in the cytoplasm. 5'-nucleotidase (XMP), encoded by Yarrowia_lipolytica@Seq_1145 or Yarrowia_lipolytica@Seq_1339 or Yarrowia_lipolytica@Seq_2385. MetaNetX MNXR102029.
- xanthosine [extracellular] => xanthosine [cytoplasm]. xanthosine transport, no gene assigned. MetaNetX MNXR105247.
- CoA [cytoplasm] <=> CoA [lipid particle]. coenzyme A: cytoplasm to LP, no gene assigned. PMID 22672422. KEGG R00197; MetaNetX MNXR106428.
- H+ [cytoplasm] => H+ [mitochondrion]. proton leak, no gene assigned. PMID 22672422. MetaNetX MNXR100765.
- 14-demethyllanosterol [extracellular] <=> 14-demethyllanosterol [cytoplasm]. 14-demethyllanosterol transport, no gene assigned. MetaNetX MNXR137169.
- octanoate [extracellular] <=> octanoate [cytoplasm]. octanoate (n-C8:0) transport, no gene assigned. MetaNetX MNXR99126.
- octanoate [cytoplasm] <=> octanoate [peroxisome]. fatty acid transport, no gene assigned. MetaNetX MNXR99126.
- decanoate [extracellular] <=> decanoate [cytoplasm]. decanoate (n-C10:0) transport, no gene assigned. MetaNetX MNXR135772.
- decanoate [cytoplasm] <=> decanoate [peroxisome]. fatty acid transport, no gene assigned. MetaNetX MNXR135772.
- laurate [extracellular] <=> laurate [cytoplasm]. laurate (n-C12:0) transport, no gene assigned. MetaNetX MNXR135773.
- laurate [cytoplasm] <=> laurate [peroxisome]. fatty acid transport, encoded by YKL188C and YPL147W. MetaNetX MNXR135773.
- laurate [cytoplasm] <=> laurate [endoplasmic reticulum membrane]. laurate transport, cytoplasm-ER membrane, no gene assigned. MetaNetX MNXR135773.
- laurate [endoplasmic reticulum membrane] <=> laurate [lipid particle]. laurate transport, ER membrane-lipid particle, no gene assigned. MetaNetX MNXR135773.
- butyrate [extracellular] <=> butyrate [cytoplasm]. butyrate (n-C4:0) transport, encoded by YNL065W.
- butyrate [cytoplasm] <=> butyrate [peroxisome]. butyrate (n-C4:0) transport, cytoplasm-peroxisome, no gene assigned.
- hexanoate [extracellular] <=> hexanoate [cytoplasm]. hexanoate (n-C6:0) transport, encoded by YNL065W. MetaNetX MNXR100750.
- hexanoate [cytoplasm] <=> hexanoate [peroxisome]. hexanoate (n-C6:0) transport, cytoplasm-peroxisome, no gene assigned. MetaNetX MNXR100750.
- ATP + CoA + hexanoate => AMP + diphosphate + hexanoyl-CoA in the cytoplasm. MNXR118551, encoded by Yarrowia_lipolytica@Seq_3842. MetaNetX MNXR118551.
- oleate [extracellular] <=> oleate [cytoplasm]. octadecenoate (n-C18:1) transport, no gene assigned. MetaNetX MNXR99110.
- oleate => 0.281459 fatty acid backbone + 0.282467 C18:1 chain in the cytoplasm. oleate [cytoplasm] SLIME rxn, no gene assigned. pseudo-reaction part of the SLIMEr formalism (PR #112); units in mg/gDWh
- oleate [cytoplasm] <=> oleate [peroxisome]. octadecenoate (n-C18:1) transport, cytoplasm-peroxisome, encoded by YKL188C and YPL147W. MetaNetX MNXR99110.
- oleate [cytoplasm] <=> oleate [endoplasmic reticulum membrane]. oleate transport, cytoplasm-ER membrane, no gene assigned. MetaNetX MNXR99110.
- oleate [cytoplasm] <=> oleate [lipid particle]. octadecenoate (n-C18:1) transport, cytoplasm-lipid particle, no gene assigned. MetaNetX MNXR99110.
- oleate [cell envelope] <=> oleate [cytoplasm]. oleate transport, cell envelope-cytoplasm, no gene assigned. MetaNetX MNXR99110.
- oleate [cytoplasm] <=> oleate [mitochondrion]. oleate transport, no gene assigned. added after Gapfilling (PR #185); MNXR99110
- malonyl-CoA [cytoplasm] <=> malonyl-CoA [endoplasmic reticulum membrane]. malonyl-CoA transport, cytoplasm-ER membrane, no gene assigned.
- lauroyl-CoA [cytoplasm] <=> lauroyl-CoA [endoplasmic reticulum membrane]. lauroyl-CoA transport, cytoplasm-ER membrane, no gene assigned.
- myristoyl-CoA [cytoplasm] <=> myristoyl-CoA [endoplasmic reticulum membrane]. myristoyl-CoA transport, cytoplasm-ER membrane, no gene assigned.
- palmitoyl-CoA [cytoplasm] <=> palmitoyl-CoA [endoplasmic reticulum membrane]. palmitoyl-CoA transport, cytoplasm-ER membrane, no gene assigned. MetaNetX MNXR103046.
- palmitoleoyl-CoA(4-) [cytoplasm] <=> palmitoleoyl-CoA(4-) [endoplasmic reticulum membrane]. palmitoleoyl-CoA transport, cytoplasm-ER membrane, no gene assigned.
- stearoyl-CoA [cytoplasm] <=> stearoyl-CoA [endoplasmic reticulum membrane]. stearoyl-CoA transport, cytoplasm-ER membrane, no gene assigned. MetaNetX MNXR104598.
- stearoyl-CoA + sn-2-acyl-1-lysophosphatidylinositol (16:1) <=> CoA + 1-phosphatidyl-1D-myo-inositol (1-18:0, 2-16:1) in the endoplasmic reticulum membrane. lysoPI acyltransferase (1-18:0, 2-16:1), ER membrane (EC 2.3.-.-), encoded by YBR042C. PMID 22345606.
- 1-phosphatidyl-1D-myo-inositol (1-18:0, 2-16:1) [cytoplasm] <=> 1-phosphatidyl-1D-myo-inositol (1-18:0, 2-16:1) [endoplasmic reticulum membrane]. 1-phosphatidyl-1D-myo-inositol (1-18:0, 2-16:1) transport, cytoplasm-ER membrane, no gene assigned.
- 1-phosphatidyl-1D-myo-inositol (1-18:0, 2-16:1) [endoplasmic reticulum membrane] <=> 1-phosphatidyl-1D-myo-inositol (1-18:0, 2-16:1) [Golgi membrane]. 1-phosphatidyl-1D-myo-inositol (1-18:0, 2-16:1) transport, ER membrane-Golgi membrane, no gene assigned.
- 1-phosphatidyl-1D-myo-inositol (1-18:0, 2-16:1) [endoplasmic reticulum membrane] <=> 1-phosphatidyl-1D-myo-inositol (1-18:0, 2-16:1) [vacuolar membrane]. 1-phosphatidyl-1D-myo-inositol (1-18:0, 2-16:1) transport, ER membrane-vacuolar membrane, no gene assigned.
- 1-phosphatidyl-1D-myo-inositol (1-18:0, 2-16:1) [endoplasmic reticulum membrane] <=> 1-phosphatidyl-1D-myo-inositol (1-18:0, 2-16:1) [cell envelope]. 1-phosphatidyl-1D-myo-inositol (1-18:0, 2-16:1) transport, ER membrane-cell envelope, no gene assigned.
- 1-phosphatidyl-1D-myo-inositol (1-18:0, 2-16:1) [endoplasmic reticulum membrane] <=> 1-phosphatidyl-1D-myo-inositol (1-18:0, 2-16:1) [nucleus]. 1-phosphatidyl-1D-myo-inositol (1-18:0, 2-16:1) transport, ER membrane-nucleus, no gene assigned.
- stearoyl-CoA + sn-2-acyl-1-lysophosphatidylinositol (18:1) <=> CoA + 1-phosphatidyl-1D-myo-inositol (1-18:0, 2-18:1) in the endoplasmic reticulum membrane. lysoPI acyltransferase (1-18:0, 2-18:1), ER membrane (EC 2.3.-.-), encoded by YBR042C. PMID 22345606.
- 1-phosphatidyl-1D-myo-inositol (1-18:0, 2-18:1) [cytoplasm] <=> 1-phosphatidyl-1D-myo-inositol (1-18:0, 2-18:1) [endoplasmic reticulum membrane]. 1-phosphatidyl-1D-myo-inositol (1-18:0, 2-18:1) transport, cytoplasm-ER membrane, no gene assigned.
- 1-phosphatidyl-1D-myo-inositol (1-18:0, 2-18:1) [endoplasmic reticulum membrane] <=> 1-phosphatidyl-1D-myo-inositol (1-18:0, 2-18:1) [Golgi membrane]. 1-phosphatidyl-1D-myo-inositol (1-18:0, 2-18:1) transport, ER membrane-Golgi membrane, no gene assigned.
- 1-phosphatidyl-1D-myo-inositol (1-18:0, 2-18:1) [endoplasmic reticulum membrane] <=> 1-phosphatidyl-1D-myo-inositol (1-18:0, 2-18:1) [vacuolar membrane]. 1-phosphatidyl-1D-myo-inositol (1-18:0, 2-18:1) transport, ER membrane-vacuolar membrane, no gene assigned.
- 1-phosphatidyl-1D-myo-inositol (1-18:0, 2-18:1) [endoplasmic reticulum membrane] <=> 1-phosphatidyl-1D-myo-inositol (1-18:0, 2-18:1) [cell envelope]. 1-phosphatidyl-1D-myo-inositol (1-18:0, 2-18:1) transport, ER membrane-cell envelope, no gene assigned.
- 1-phosphatidyl-1D-myo-inositol (1-18:0, 2-18:1) [endoplasmic reticulum membrane] <=> 1-phosphatidyl-1D-myo-inositol (1-18:0, 2-18:1) [nucleus]. 1-phosphatidyl-1D-myo-inositol (1-18:0, 2-18:1) transport, ER membrane-nucleus, no gene assigned.
- oleoyl-CoA [cytoplasm] <=> oleoyl-CoA [endoplasmic reticulum membrane]. oleoyl-CoA transport, cytoplasm-ER membrane, no gene assigned. MetaNetX MNXR128426.
- H+ [cytoplasm] <=> H+ [endoplasmic reticulum membrane]. H+ transport, cytoplasm-ER membrane, no gene assigned. MetaNetX MNXR100765.
- H2O [cytoplasm] <=> H2O [endoplasmic reticulum membrane]. H2O transport, cytoplasm-ER membrane, encoded by YPR192W. MetaNetX MNXR98641.
- CO2 [cytoplasm] <=> CO2 [endoplasmic reticulum membrane]. CO2 transport, cytoplasm-ER membrane, no gene assigned. MetaNetX MNXR96810.
- CoA [cytoplasm] <=> CoA [endoplasmic reticulum membrane]. coenzyme A transport, cytoplasm-ER membrane, no gene assigned. MetaNetX MNXR96815.
- NADPH [cytoplasm] <=> NADPH [endoplasmic reticulum membrane]. NADPH transport, cytoplasm-ER membrane, no gene assigned. MetaNetX MNXR101894.
- oxygen [cytoplasm] <=> oxygen [endoplasmic reticulum membrane]. O2 transport, cytoplasm-ER membrane, no gene assigned. MetaNetX MNXR102090.
- NADH [cytoplasm] <=> NADH [endoplasmic reticulum membrane]. NADH transport, cytoplasm-ER membrane, no gene assigned. MetaNetX MNXR101881.
- NAD [cytoplasm] <=> NAD [endoplasmic reticulum membrane]. NAD transport, cytoplasm-ER membrane, no gene assigned. MetaNetX MNXR101900.
- glycerol 3-phosphate [cytoplasm] <=> glycerol 3-phosphate [endoplasmic reticulum membrane]. glycerol 3-phosphate transport, cytoplasm-ER membrane, no gene assigned. MetaNetX MNXR100308.
- diphosphate [cytoplasm] <=> diphosphate [endoplasmic reticulum membrane]. diphosphate transport, cytoplasm-ER membrane, no gene assigned. MetaNetX MNXR103112.
- phosphate [cytoplasm] <=> phosphate [endoplasmic reticulum membrane]. phosphate transport, cytoplasm-ER membrane, no gene assigned. MetaNetX MNXR102871.
- CTP [cytoplasm] <=> CTP [endoplasmic reticulum membrane]. CTP transport, cytoplasm-ER membrane, no gene assigned. MetaNetX MNXR96946.
- CMP [cytoplasm] <=> CMP [endoplasmic reticulum membrane]. CMP transport, cytoplasm-ER membrane, no gene assigned. MetaNetX MNXR96806.
- CDP-ethanolamine [cytoplasm] <=> CDP-ethanolamine [endoplasmic reticulum membrane]. CDP-ethanolamine transport, cytoplasm-ER membrane, no gene assigned.
- CDP-choline [cytoplasm] <=> CDP-choline [endoplasmic reticulum membrane]. CDP-choline transport, cytoplasm-ER membrane, no gene assigned. MetaNetX MNXR105436.
- ATP [cytoplasm] <=> ATP [endoplasmic reticulum membrane]. ATP transport, cytoplasm-ER membrane, no gene assigned. MetaNetX MNXR96140.
- AMP [cytoplasm] <=> AMP [endoplasmic reticulum membrane]. AMP transport, cytoplasm-ER membrane, no gene assigned. MetaNetX MNXR95830.
- 1-phosphatidyl-1D-myo-inositol (1-16:0, 2-16:1) [cytoplasm] <=> 1-phosphatidyl-1D-myo-inositol (1-16:0, 2-16:1) [endoplasmic reticulum membrane]. 1-phosphatidyl-1D-myo-inositol (1-16:0, 2-16:1) transport, cytoplasm-ER membrane, no gene assigned.
- 1-phosphatidyl-1D-myo-inositol (1-16:0, 2-16:1) [endoplasmic reticulum membrane] <=> 1-phosphatidyl-1D-myo-inositol (1-16:0, 2-16:1) [Golgi membrane]. 1-phosphatidyl-1D-myo-inositol (1-16:0, 2-16:1) transport, ER membrane-Golgi membrane, no gene assigned.
- 1-phosphatidyl-1D-myo-inositol (1-16:0, 2-16:1) [endoplasmic reticulum membrane] <=> 1-phosphatidyl-1D-myo-inositol (1-16:0, 2-16:1) [vacuolar membrane]. 1-phosphatidyl-1D-myo-inositol (1-16:0, 2-16:1) transport, ER membrane-vacuolar membrane, no gene assigned.
- 1-phosphatidyl-1D-myo-inositol (1-16:0, 2-16:1) [endoplasmic reticulum membrane] <=> 1-phosphatidyl-1D-myo-inositol (1-16:0, 2-16:1) [cell envelope]. 1-phosphatidyl-1D-myo-inositol (1-16:0, 2-16:1) transport, ER membrane-cell envelope, no gene assigned.
- 1-phosphatidyl-1D-myo-inositol (1-16:0, 2-16:1) [endoplasmic reticulum membrane] <=> 1-phosphatidyl-1D-myo-inositol (1-16:0, 2-16:1) [nucleus]. 1-phosphatidyl-1D-myo-inositol (1-16:0, 2-16:1) transport, ER membrane-nucleus, no gene assigned.
- 1-phosphatidyl-1D-myo-inositol (1-16:1, 2-16:1) [cytoplasm] <=> 1-phosphatidyl-1D-myo-inositol (1-16:1, 2-16:1) [endoplasmic reticulum membrane]. 1-phosphatidyl-1D-myo-inositol (1-16:1, 2-16:1) transport, cytoplasm-ER membrane, no gene assigned.
- 1-phosphatidyl-1D-myo-inositol (1-16:1, 2-16:1) [endoplasmic reticulum membrane] <=> 1-phosphatidyl-1D-myo-inositol (1-16:1, 2-16:1) [Golgi membrane]. 1-phosphatidyl-1D-myo-inositol (1-16:1, 2-16:1) transport, ER membrane-Golgi membrane, no gene assigned.
- 1-phosphatidyl-1D-myo-inositol (1-16:1, 2-16:1) [endoplasmic reticulum membrane] <=> 1-phosphatidyl-1D-myo-inositol (1-16:1, 2-16:1) [vacuolar membrane]. 1-phosphatidyl-1D-myo-inositol (1-16:1, 2-16:1) transport, ER membrane-vacuolar membrane, no gene assigned.
- 1-phosphatidyl-1D-myo-inositol (1-16:1, 2-16:1) [endoplasmic reticulum membrane] <=> 1-phosphatidyl-1D-myo-inositol (1-16:1, 2-16:1) [cell envelope]. 1-phosphatidyl-1D-myo-inositol (1-16:1, 2-16:1) transport, ER membrane-cell envelope, no gene assigned.
- 1-phosphatidyl-1D-myo-inositol (1-16:1, 2-16:1) [endoplasmic reticulum membrane] <=> 1-phosphatidyl-1D-myo-inositol (1-16:1, 2-16:1) [nucleus]. 1-phosphatidyl-1D-myo-inositol (1-16:1, 2-16:1) transport, ER membrane-nucleus, no gene assigned.
- 1-phosphatidyl-1D-myo-inositol (1-18:1, 2-16:1) [cytoplasm] <=> 1-phosphatidyl-1D-myo-inositol (1-18:1, 2-16:1) [endoplasmic reticulum membrane]. 1-phosphatidyl-1D-myo-inositol (1-18:1, 2-16:1) transport, cytoplasm-ER membrane, no gene assigned.
- 1-phosphatidyl-1D-myo-inositol (1-18:1, 2-16:1) [endoplasmic reticulum membrane] <=> 1-phosphatidyl-1D-myo-inositol (1-18:1, 2-16:1) [Golgi membrane]. 1-phosphatidyl-1D-myo-inositol (1-18:1, 2-16:1) transport, ER membrane-Golgi membrane, no gene assigned.
- 1-phosphatidyl-1D-myo-inositol (1-18:1, 2-16:1) [endoplasmic reticulum membrane] <=> 1-phosphatidyl-1D-myo-inositol (1-18:1, 2-16:1) [vacuolar membrane]. 1-phosphatidyl-1D-myo-inositol (1-18:1, 2-16:1) transport, ER membrane-vacuolar membrane, no gene assigned.
- 1-phosphatidyl-1D-myo-inositol (1-18:1, 2-16:1) [endoplasmic reticulum membrane] <=> 1-phosphatidyl-1D-myo-inositol (1-18:1, 2-16:1) [cell envelope]. 1-phosphatidyl-1D-myo-inositol (1-18:1, 2-16:1) transport, ER membrane-cell envelope, no gene assigned.
- 1-phosphatidyl-1D-myo-inositol (1-18:1, 2-16:1) [endoplasmic reticulum membrane] <=> 1-phosphatidyl-1D-myo-inositol (1-18:1, 2-16:1) [nucleus]. 1-phosphatidyl-1D-myo-inositol (1-18:1, 2-16:1) transport, ER membrane-nucleus, no gene assigned.
- 1-phosphatidyl-1D-myo-inositol (1-16:0, 2-18:1) [cytoplasm] <=> 1-phosphatidyl-1D-myo-inositol (1-16:0, 2-18:1) [endoplasmic reticulum membrane]. 1-phosphatidyl-1D-myo-inositol (1-16:0, 2-18:1) transport, cytoplasm-ER membrane, no gene assigned.
- 1-phosphatidyl-1D-myo-inositol (1-16:0, 2-18:1) [endoplasmic reticulum membrane] <=> 1-phosphatidyl-1D-myo-inositol (1-16:0, 2-18:1) [Golgi membrane]. 1-phosphatidyl-1D-myo-inositol (1-16:0, 2-18:1) transport, ER membrane-Golgi membrane, no gene assigned.
- 1-phosphatidyl-1D-myo-inositol (1-16:0, 2-18:1) [endoplasmic reticulum membrane] <=> 1-phosphatidyl-1D-myo-inositol (1-16:0, 2-18:1) [vacuolar membrane]. 1-phosphatidyl-1D-myo-inositol (1-16:0, 2-18:1) transport, ER membrane-vacuolar membrane, no gene assigned.
- 1-phosphatidyl-1D-myo-inositol (1-16:0, 2-18:1) [endoplasmic reticulum membrane] <=> 1-phosphatidyl-1D-myo-inositol (1-16:0, 2-18:1) [cell envelope]. 1-phosphatidyl-1D-myo-inositol (1-16:0, 2-18:1) transport, ER membrane-cell envelope, no gene assigned.
- 1-phosphatidyl-1D-myo-inositol (1-16:0, 2-18:1) [endoplasmic reticulum membrane] <=> 1-phosphatidyl-1D-myo-inositol (1-16:0, 2-18:1) [nucleus]. 1-phosphatidyl-1D-myo-inositol (1-16:0, 2-18:1) transport, ER membrane-nucleus, no gene assigned.
- 1-phosphatidyl-1D-myo-inositol (1-16:1, 2-18:1) [cytoplasm] <=> 1-phosphatidyl-1D-myo-inositol (1-16:1, 2-18:1) [endoplasmic reticulum membrane]. 1-phosphatidyl-1D-myo-inositol (1-16:1, 2-18:1) transport, cytoplasm-ER membrane, no gene assigned.
- 1-phosphatidyl-1D-myo-inositol (1-16:1, 2-18:1) [endoplasmic reticulum membrane] <=> 1-phosphatidyl-1D-myo-inositol (1-16:1, 2-18:1) [Golgi membrane]. 1-phosphatidyl-1D-myo-inositol (1-16:1, 2-18:1) transport, ER membrane-Golgi membrane, no gene assigned.
- 1-phosphatidyl-1D-myo-inositol (1-16:1, 2-18:1) [endoplasmic reticulum membrane] <=> 1-phosphatidyl-1D-myo-inositol (1-16:1, 2-18:1) [vacuolar membrane]. 1-phosphatidyl-1D-myo-inositol (1-16:1, 2-18:1) transport, ER membrane-vacuolar membrane, no gene assigned.
- 1-phosphatidyl-1D-myo-inositol (1-16:1, 2-18:1) [endoplasmic reticulum membrane] <=> 1-phosphatidyl-1D-myo-inositol (1-16:1, 2-18:1) [cell envelope]. 1-phosphatidyl-1D-myo-inositol (1-16:1, 2-18:1) transport, ER membrane-cell envelope, no gene assigned.
- 1-phosphatidyl-1D-myo-inositol (1-16:1, 2-18:1) [endoplasmic reticulum membrane] <=> 1-phosphatidyl-1D-myo-inositol (1-16:1, 2-18:1) [nucleus]. 1-phosphatidyl-1D-myo-inositol (1-16:1, 2-18:1) transport, ER membrane-nucleus, no gene assigned.
- 1-phosphatidyl-1D-myo-inositol (1-18:1, 2-18:1) [cytoplasm] <=> 1-phosphatidyl-1D-myo-inositol (1-18:1, 2-18:1) [endoplasmic reticulum membrane]. 1-phosphatidyl-1D-myo-inositol (1-18:1, 2-18:1) transport, cytoplasm-ER membrane, no gene assigned.
- 1-phosphatidyl-1D-myo-inositol (1-18:1, 2-18:1) [endoplasmic reticulum membrane] <=> 1-phosphatidyl-1D-myo-inositol (1-18:1, 2-18:1) [Golgi membrane]. 1-phosphatidyl-1D-myo-inositol (1-18:1, 2-18:1) transport, ER membrane-Golgi membrane, no gene assigned.
- 1-phosphatidyl-1D-myo-inositol (1-18:1, 2-18:1) [endoplasmic reticulum membrane] <=> 1-phosphatidyl-1D-myo-inositol (1-18:1, 2-18:1) [vacuolar membrane]. 1-phosphatidyl-1D-myo-inositol (1-18:1, 2-18:1) transport, ER membrane-vacuolar membrane, no gene assigned.
- 1-phosphatidyl-1D-myo-inositol (1-18:1, 2-18:1) [endoplasmic reticulum membrane] <=> 1-phosphatidyl-1D-myo-inositol (1-18:1, 2-18:1) [cell envelope]. 1-phosphatidyl-1D-myo-inositol (1-18:1, 2-18:1) transport, ER membrane-cell envelope, no gene assigned.
- 1-phosphatidyl-1D-myo-inositol (1-18:1, 2-18:1) [endoplasmic reticulum membrane] <=> 1-phosphatidyl-1D-myo-inositol (1-18:1, 2-18:1) [nucleus]. 1-phosphatidyl-1D-myo-inositol (1-18:1, 2-18:1) transport, ER membrane-nucleus, no gene assigned.
- lauroyl-CoA [cytoplasm] <=> lauroyl-CoA [lipid particle]. lauroyl-CoA transport, cytoplasm-lipid particle, no gene assigned.
- myristoyl-CoA [cytoplasm] <=> myristoyl-CoA [lipid particle]. myristoyl-CoA transport, cytoplasm-lipid particle, no gene assigned.
- palmitoyl-CoA [cytoplasm] <=> palmitoyl-CoA [lipid particle]. palmitoyl-CoA transport, cytoplasm-lipid particle, no gene assigned. MetaNetX MNXR103046.
- palmitoleoyl-CoA(4-) [cytoplasm] <=> palmitoleoyl-CoA(4-) [lipid particle]. palmitoleoyl-CoA transport, cytoplasm-lipid particle, no gene assigned.
- stearoyl-CoA [cytoplasm] <=> stearoyl-CoA [lipid particle]. stearoyl-CoA transport, cytoplasm-lipid particle, no gene assigned. MetaNetX MNXR104598.
- oleoyl-CoA [cytoplasm] <=> oleoyl-CoA [lipid particle]. oleoyl-CoA transport, cytoplasm-lipid particle, no gene assigned. MetaNetX MNXR128426.
- glycerol 3-phosphate [cytoplasm] <=> glycerol 3-phosphate [lipid particle]. glycerol 3-phosphate transport, cytoplasm-lipid particle, no gene assigned. MetaNetX MNXR100308.
- NADPH [cytoplasm] <=> NADPH [lipid particle]. NADPH transport, cytoplasm-lipid particle, no gene assigned. MetaNetX MNXR101894.
- ATP [cytoplasm] <=> ATP [lipid particle]. ATP transport, cytoplasm-lipid particle, no gene assigned. MetaNetX MNXR96140.
- AMP [cytoplasm] <=> AMP [lipid particle]. AMP transport, cytoplasm-lipid particle, no gene assigned. MetaNetX MNXR95830.
- diphosphate [cytoplasm] <=> diphosphate [lipid particle]. diphosphate transport, cytoplasm-lipid particle, no gene assigned. MetaNetX MNXR103112.
- H2O [cytoplasm] <=> H2O [lipid particle]. H2O transport, cytoplasm-lipid particle, no gene assigned. MetaNetX MNXR98641.
- glycerol [lipid particle] <=> glycerol [cytoplasm]. glycerol transport, lipid particle-cytoplasm, no gene assigned. MetaNetX MNXR100343.
- glycerol [cytoplasm] => glycerol [extracellular]. glycerol transport via channel, encoded by YLL043W or YLL043W. MetaNetX MNXR100343.
- glycerol [extracellular] + H+ [extracellular] => glycerol [cytoplasm] + H+ [cytoplasm]. glycerol transport, encoded by YPL189W. PMID 15703210, 21623372. MetaNetX MNXR100344.
- glycerol + NAD <=> D-glyceraldehyde + H+ + NADH in the cytoplasm. Glycerol:D+ oxidoreductase (EC 1.14.13.-, 1.14.18.1), encoded by Yarrowia_lipolytica@Seq_6429. KEGG R02383; MetaNetX MNXR107479.
- D-glyceraldehyde + H2O + NAD <=> 2 H+ + NADH + D-Glycerate in the cytoplasm. D-Glyceraldehyde:NAD+ oxidoreductase (EC 1.2.1.3), encoded by YMR110C or YMR110C or YMR110C or YMR110C. KEGG R01752; MetaNetX MNXR100310. added after new annotation (PR #142)
- ATP [cytoplasm] <=> ATP [cell envelope]. ATP transport, cytoplasm-cell envelope, no gene assigned. MetaNetX MNXR96140.
- ADP [cytoplasm] <=> ADP [cell envelope]. ADP transport, cytoplasm-cell envelope, no gene assigned. MetaNetX MNXR95484.
- H+ [cytoplasm] <=> H+ [cell envelope]. H+ transport, cytoplasm-cell envelope, no gene assigned. MetaNetX MNXR100765.
- H2O [cytoplasm] <=> H2O [cell envelope]. H2O transport, cytoplasm-cell envelope, encoded by YPR192W. MetaNetX MNXR98641.
- phosphate [cytoplasm] <=> phosphate [cell envelope]. phosphate transport, cytoplasm-cell envelope, encoded by YCR037C or YML123C or YML123C. MetaNetX MNXR102871.
- icosanoyl-CoA [cell envelope] <=> icosanoyl-CoA [cytoplasm]. icosanoyl-CoA transport, cell envelope-cytoplasm, no gene assigned.
- icosanoyl-CoA [cytoplasm] <=> icosanoyl-CoA [endoplasmic reticulum membrane]. icosanoyl-CoA transport, cytoplasm-ER membrane, no gene assigned.
- tetracosanoyl-CoA [cell envelope] <=> tetracosanoyl-CoA [cytoplasm]. tetracosanoyl-CoA transport, cell envelope-cytoplasm, no gene assigned. MetaNetX MNXR137463.
- tetracosanoyl-CoA [cytoplasm] <=> tetracosanoyl-CoA [endoplasmic reticulum]. tetracosanoyl-CoA transport, no gene assigned. MetaNetX MNXR137463.
- tetracosanoyl-CoA [cytoplasm] <=> tetracosanoyl-CoA [endoplasmic reticulum membrane]. tetracosanoyl-CoA transport, cytoplasm-ER membrane, no gene assigned. MetaNetX MNXR137463.
- CoA + ATP + lignoceric acid <=> tetracosanoyl-CoA + AMP + diphosphate in the endoplasmic reticulum membrane. fatty-acid--CoA ligase (lignoceric acid), ER membrane, encoded by YBR041W. PMID 22345606. MetaNetX MNXR126665.
- tetracosanoyl-CoA [lipid particle] <=> tetracosanoyl-CoA [cytoplasm]. tetracosanoyl-CoA transport, lipid particle-cytoplasm, no gene assigned. MetaNetX MNXR137463.
- hexacosanoyl-CoA [cell envelope] <=> hexacosanoyl-CoA [cytoplasm]. hexacosanoyl-CoA transport, cell envelope-cytoplasm, no gene assigned. MetaNetX MNXR124347.
- hexacosanoyl-CoA [cytoplasm] <=> hexacosanoyl-CoA [endoplasmic reticulum]. hexacosanoyl-CoA transport, no gene assigned. MetaNetX MNXR124347.
- hexacosanoyl-CoA [cytoplasm] <=> hexacosanoyl-CoA [endoplasmic reticulum membrane]. hexacosanoyl-CoA transport, cytoplasm-ER membrane, no gene assigned. MetaNetX MNXR124347.
- CoA + ATP + cerotic acid <=> hexacosanoyl-CoA + AMP + diphosphate in the endoplasmic reticulum membrane. fatty-acid--CoA ligase (cerotic acid), ER membrane, encoded by YBR041W. PMID 22345606. MetaNetX MNXR128076.
- hexacosanoyl-CoA [lipid particle] <=> hexacosanoyl-CoA [cytoplasm]. hexacosanoyl-CoA transport, lipid particle-cytoplasm, no gene assigned. MetaNetX MNXR124347.
- 1-phosphatidyl-1D-myo-inositol 4,5-bisphosphate (1-16:0, 2-16:1) [cell envelope] <=> 1-phosphatidyl-1D-myo-inositol 4,5-bisphosphate (1-16:0, 2-16:1) [cytoplasm]. 1-phosphatidyl-1D-myo-inositol 4,5-bisphosphate (1-16:0, 2-16:1) transport, cell envelope-cytoplasm, no gene assigned.
- 1-phosphatidyl-1D-myo-inositol 4,5-bisphosphate (1-16:0, 2-16:1) [nucleus] <=> 1-phosphatidyl-1D-myo-inositol 4,5-bisphosphate (1-16:0, 2-16:1) [cytoplasm]. 1-phosphatidyl-1D-myo-inositol 4,5-bisphosphate (1-16:0, 2-16:1) transport, nucleus-cytoplasm, no gene assigned.
- 1-phosphatidyl-1D-myo-inositol 4,5-bisphosphate (1-16:1, 2-16:1) [cell envelope] <=> 1-phosphatidyl-1D-myo-inositol 4,5-bisphosphate (1-16:1, 2-16:1) [cytoplasm]. 1-phosphatidyl-1D-myo-inositol 4,5-bisphosphate (1-16:1, 2-16:1) transport, cell envelope-cytoplasm, no gene assigned.
- 1-phosphatidyl-1D-myo-inositol 4,5-bisphosphate (1-16:1, 2-16:1) [nucleus] <=> 1-phosphatidyl-1D-myo-inositol 4,5-bisphosphate (1-16:1, 2-16:1) [cytoplasm]. 1-phosphatidyl-1D-myo-inositol 4,5-bisphosphate (1-16:1, 2-16:1) transport, nucleus-cytoplasm, no gene assigned.
- 1-phosphatidyl-1D-myo-inositol 4,5-bisphosphate (1-18:0, 2-16:1) [cell envelope] <=> 1-phosphatidyl-1D-myo-inositol 4,5-bisphosphate (1-18:0, 2-16:1) [cytoplasm]. 1-phosphatidyl-1D-myo-inositol 4,5-bisphosphate (1-18:0, 2-16:1) transport, cell envelope-cytoplasm, no gene assigned.
- 1-phosphatidyl-1D-myo-inositol 4,5-bisphosphate (1-18:0, 2-16:1) [nucleus] <=> 1-phosphatidyl-1D-myo-inositol 4,5-bisphosphate (1-18:0, 2-16:1) [cytoplasm]. 1-phosphatidyl-1D-myo-inositol 4,5-bisphosphate (1-18:0, 2-16:1) transport, nucleus-cytoplasm, no gene assigned.
- 1-phosphatidyl-1D-myo-inositol 4,5-bisphosphate (1-18:1, 2-16:1) [cell envelope] <=> 1-phosphatidyl-1D-myo-inositol 4,5-bisphosphate (1-18:1, 2-16:1) [cytoplasm]. 1-phosphatidyl-1D-myo-inositol 4,5-bisphosphate (1-18:1, 2-16:1) transport, cell envelope-cytoplasm, no gene assigned.
- 1-phosphatidyl-1D-myo-inositol 4,5-bisphosphate (1-18:1, 2-16:1) [nucleus] <=> 1-phosphatidyl-1D-myo-inositol 4,5-bisphosphate (1-18:1, 2-16:1) [cytoplasm]. 1-phosphatidyl-1D-myo-inositol 4,5-bisphosphate (1-18:1, 2-16:1) transport, nucleus-cytoplasm, no gene assigned.
- 1-phosphatidyl-1D-myo-inositol 4,5-bisphosphate (1-16:0, 2-18:1) [cell envelope] <=> 1-phosphatidyl-1D-myo-inositol 4,5-bisphosphate (1-16:0, 2-18:1) [cytoplasm]. 1-phosphatidyl-1D-myo-inositol 4,5-bisphosphate (1-16:0, 2-18:1) transport, cell envelope-cytoplasm, no gene assigned.
- 1-phosphatidyl-1D-myo-inositol 4,5-bisphosphate (1-16:0, 2-18:1) [nucleus] <=> 1-phosphatidyl-1D-myo-inositol 4,5-bisphosphate (1-16:0, 2-18:1) [cytoplasm]. 1-phosphatidyl-1D-myo-inositol 4,5-bisphosphate (1-16:0, 2-18:1) transport, nucleus-cytoplasm, no gene assigned.
- 1-phosphatidyl-1D-myo-inositol 4,5-bisphosphate (1-16:1, 2-18:1) [cell envelope] <=> 1-phosphatidyl-1D-myo-inositol 4,5-bisphosphate (1-16:1, 2-18:1) [cytoplasm]. 1-phosphatidyl-1D-myo-inositol 4,5-bisphosphate (1-16:1, 2-18:1) transport, cell envelope-cytoplasm, no gene assigned.
- 1-phosphatidyl-1D-myo-inositol 4,5-bisphosphate (1-16:1, 2-18:1) [nucleus] <=> 1-phosphatidyl-1D-myo-inositol 4,5-bisphosphate (1-16:1, 2-18:1) [cytoplasm]. 1-phosphatidyl-1D-myo-inositol 4,5-bisphosphate (1-16:1, 2-18:1) transport, nucleus-cytoplasm, no gene assigned.
- 1-phosphatidyl-1D-myo-inositol 4,5-bisphosphate (1-18:0, 2-18:1) [cell envelope] <=> 1-phosphatidyl-1D-myo-inositol 4,5-bisphosphate (1-18:0, 2-18:1) [cytoplasm]. 1-phosphatidyl-1D-myo-inositol 4,5-bisphosphate (1-18:0, 2-18:1) transport, cell envelope-cytoplasm, no gene assigned.
- 1-phosphatidyl-1D-myo-inositol 4,5-bisphosphate (1-18:0, 2-18:1) [nucleus] <=> 1-phosphatidyl-1D-myo-inositol 4,5-bisphosphate (1-18:0, 2-18:1) [cytoplasm]. 1-phosphatidyl-1D-myo-inositol 4,5-bisphosphate (1-18:0, 2-18:1) transport, nucleus-cytoplasm, no gene assigned.
- 1-phosphatidyl-1D-myo-inositol 4,5-bisphosphate (1-18:1, 2-18:1) [cell envelope] <=> 1-phosphatidyl-1D-myo-inositol 4,5-bisphosphate (1-18:1, 2-18:1) [cytoplasm]. 1-phosphatidyl-1D-myo-inositol 4,5-bisphosphate (1-18:1, 2-18:1) transport, cell envelope-cytoplasm, no gene assigned.
- 1-phosphatidyl-1D-myo-inositol 4,5-bisphosphate (1-18:1, 2-18:1) [nucleus] <=> 1-phosphatidyl-1D-myo-inositol 4,5-bisphosphate (1-18:1, 2-18:1) [cytoplasm]. 1-phosphatidyl-1D-myo-inositol 4,5-bisphosphate (1-18:1, 2-18:1) transport, nucleus-cytoplasm, no gene assigned.
- 1-phosphatidyl-1D-myo-inositol 4-phosphate (1-16:0, 2-16:1) [cell envelope] <=> 1-phosphatidyl-1D-myo-inositol 4-phosphate (1-16:0, 2-16:1) [cytoplasm]. 1-phosphatidyl-1D-myo-inositol 4-phosphate (1-16:0, 2-16:1) transport, cell envelope-cytoplasm, no gene assigned.
- 1-phosphatidyl-1D-myo-inositol 4-phosphate (1-16:1, 2-16:1) [cell envelope] <=> 1-phosphatidyl-1D-myo-inositol 4-phosphate (1-16:1, 2-16:1) [cytoplasm]. 1-phosphatidyl-1D-myo-inositol 4-phosphate (1-16:1, 2-16:1) transport, cell envelope-cytoplasm, no gene assigned.
- 1-phosphatidyl-1D-myo-inositol 4-phosphate (1-18:0, 2-16:1) [cell envelope] <=> 1-phosphatidyl-1D-myo-inositol 4-phosphate (1-18:0, 2-16:1) [cytoplasm]. 1-phosphatidyl-1D-myo-inositol 4-phosphate (1-18:0, 2-16:1) transport, cell envelope-cytoplasm, no gene assigned.
- 1-phosphatidyl-1D-myo-inositol 4-phosphate (1-18:1, 2-16:1) [cell envelope] <=> 1-phosphatidyl-1D-myo-inositol 4-phosphate (1-18:1, 2-16:1) [cytoplasm]. 1-phosphatidyl-1D-myo-inositol 4-phosphate (1-18:1, 2-16:1) transport, cell envelope-cytoplasm, no gene assigned.
- 1-phosphatidyl-1D-myo-inositol 4-phosphate (1-16:0, 2-18:1) [cell envelope] <=> 1-phosphatidyl-1D-myo-inositol 4-phosphate (1-16:0, 2-18:1) [cytoplasm]. 1-phosphatidyl-1D-myo-inositol 4-phosphate (1-16:0, 2-18:1) transport, cell envelope-cytoplasm, no gene assigned.
- 1-phosphatidyl-1D-myo-inositol 4-phosphate (1-16:1, 2-18:1) [cell envelope] <=> 1-phosphatidyl-1D-myo-inositol 4-phosphate (1-16:1, 2-18:1) [cytoplasm]. 1-phosphatidyl-1D-myo-inositol 4-phosphate (1-16:1, 2-18:1) transport, cell envelope-cytoplasm, no gene assigned.
- 1-phosphatidyl-1D-myo-inositol 4-phosphate (1-18:0, 2-18:1) [cell envelope] <=> 1-phosphatidyl-1D-myo-inositol 4-phosphate (1-18:0, 2-18:1) [cytoplasm]. 1-phosphatidyl-1D-myo-inositol 4-phosphate (1-18:0, 2-18:1) transport, cell envelope-cytoplasm, no gene assigned.
- 1-phosphatidyl-1D-myo-inositol 4-phosphate (1-18:1, 2-18:1) [cell envelope] <=> 1-phosphatidyl-1D-myo-inositol 4-phosphate (1-18:1, 2-18:1) [cytoplasm]. 1-phosphatidyl-1D-myo-inositol 4-phosphate (1-18:1, 2-18:1) transport, cell envelope-cytoplasm, no gene assigned.
- diglyceride (1-16:0, 2-16:1) [nucleus] <=> diglyceride (1-16:0, 2-16:1) [cytoplasm]. diglyceride (1-16:0, 2-16:1) transport, nucleus-cytoplasm, no gene assigned.
- diglyceride (1-16:0, 2-16:1) [cytoplasm] <=> diglyceride (1-16:0, 2-16:1) [endoplasmic reticulum membrane]. diglyceride (1-16:0, 2-16:1) transport, cytoplasm-ER membrane, no gene assigned.
- diglyceride (1-16:0, 2-16:1) [endoplasmic reticulum membrane] <=> diglyceride (1-16:0, 2-16:1) [Golgi membrane]. diglyceride (1-16:0, 2-16:1) transport, ER membrane-Golgi membrane, no gene assigned.
- diglyceride (1-16:0, 2-16:1) [endoplasmic reticulum membrane] => 0.568922 diglyceride backbone [endoplasmic reticulum membrane] + 0.256429 C16:0 chain [cytoplasm] + 0.254413 C16:1 chain [cytoplasm]. diglyceride (1-16:0, 2-16:1) [endoplasmic reticulum membrane] SLIME rxn, no gene assigned. pseudo-reaction part of the SLIMEr formalism (PR #112); units in mg/gDWh
- diglyceride backbone [endoplasmic reticulum membrane] => diglyceride backbone [cytoplasm]. diglyceride transport, no gene assigned. pseudo-reaction part of the SLIMEr formalism (PR #112); units in mg/gDWh